Lactobacillus coryniformis subsp. coryniformis KCTC 3167 (Tjmoutinho/Lactobacillus): Glycine, serine and threonine metabolism
Organism: Loigolactobacillus coryniformis subsp. coryniformis KCTC 3167 = DSM 20001
21 reactions and 30 genes.
The model file names no subsystems; reactions are grouped by the subsystem or pathway that their identifiers have in BiGG, VMH, KEGG or MetaCyc, so a group may be only a fragment of its pathway.

1. ATP:L-aspartate 4-phosphotransferase, EC 2.7.2.4
   ATP + L-Aspartate <-> ADP + 4-Phospho-L-aspartate  (cytosol)
   Genes: 913848_._3_._peg_._587 or 913848_._3_._peg_._2189

2. L-Aspartate-4-semialdehyde:NADP+ oxidoreductase (phosphorylating), EC 1.2.1.11
   NADPH + H+ + 4-Phospho-L-aspartate -> NADP + Phosphate + L-Aspartate4-semialdehyde  (cytosol)
   Genes: 913848_._3_._peg_._1639 or 913848_._3_._peg_._1639

3. L-Homoserine:NAD+ oxidoreductase, EC 1.1.1.3
   NAD + L-Homoserine <-> NADH + H+ + L-Aspartate4-semialdehyde  (cytosol)
   Genes: 913848_._3_._peg_._244 or 913848_._3_._peg_._244

4. L-Homoserine:NADP+ oxidoreductase, EC 1.1.1.3
   NADP + L-Homoserine <-> NADPH + H+ + L-Aspartate4-semialdehyde  (cytosol)
   Genes: 913848_._3_._peg_._244 or 913848_._3_._peg_._244

5. ATP:(R)-glycerate 3-phosphotransferase, EC 2.7.1.31
   ATP + Glycerate <-> ADP + H+ + 3-Phosphoglycerate  (cytosol)
   Genes: (913848_._3_._peg_._1612 or 913848_._3_._peg_._2664) or (913848_._3_._peg_._1361 or 913848_._3_._peg_._2285)

6. 3-Phospho-D-glycerate:NAD+ 2-oxidoreductase, EC 1.1.1.95
   NAD + 3-Phosphoglycerate <-> NADH + H+ + 3-Phosphonooxypyruvate  (cytosol)
   Genes: 913848_._3_._peg_._1504 or 913848_._3_._peg_._2560

7. 3-Phosphoserine:2-oxoglutarate aminotransferase, EC 2.6.1.52
   2-Oxoglutarate + phosphoserine <-> L-Glutamate + 3-Phosphonooxypyruvate  (cytosol)
   Genes: 913848_._3_._peg_._1505

8. D-Glycerate:NADP+ 2-oxidoreductase, EC 1.1.1.79, 1.1.1.81
   NADP + Glycerate <-> NADPH + H+ + Hydroxypyruvate  (cytosol)
   Genes: 913848_._3_._peg_._2638 or 913848_._3_._peg_._2638

9. D-Glycerate:NAD+ 2-oxidoreductase, EC 1.1.1.26, 1.1.1.29, 1.1.1.81
   NAD + Glycerate <-> NADH + H+ + Hydroxypyruvate  (cytosol)
   Genes: 913848_._3_._peg_._2638 or 913848_._3_._peg_._2638 or 913848_._3_._peg_._2638

10. ATP:L-homoserine O-phosphotransferase, EC 2.7.1.39
   ATP + L-Homoserine <-> ADP + H+ + O-Phospho-L-homoserine  (cytosol)
   Genes: 913848_._3_._peg_._243 or 913848_._3_._peg_._421

11. O-phospho-L-homoserine phosphate-lyase (adding water;L-threonine-forming), EC 4.2.3.1, 4.2.99.2
   H2O + O-Phospho-L-homoserine -> Phosphate + L-Threonine  (cytosol)
   Genes: 913848_._3_._peg_._1965

12. L-threonine ammonia-lyase (2-oxobutanoate-forming), EC 4.3.1.19
   L-Threonine -> NH3 + 2-Oxobutyrate  (cytosol)
   Genes: 913848_._3_._peg_._1093

13. L-Arginine:glycine amidinotransferase, EC 2.1.4.1
   Glycine + L-Arginine <-> Ornithine + Glycocyamine  (cytosol)
   Genes: 913848_._3_._peg_._2177 or 913848_._3_._peg_._350

14. rxn12191, EC 1.1.1.-, 1.1.1.1
   NADP + Choline <-> NADPH + H+ + Betaine aldehyde  (cytosol)
   Genes: 913848_._3_._peg_._1411 or 913848_._3_._peg_._1954 or 913848_._3_._peg_._2485 or 913848_._3_._peg_._2659 or 913848_._3_._peg_._2660

15. choline dehydrogenase, EC 1.1.1.1
   NAD + Choline <-> NADH + H+ + Betaine aldehyde  (cytosol)
   Genes: 913848_._3_._peg_._1411 or 913848_._3_._peg_._1954 or 913848_._3_._peg_._2485 or 913848_._3_._peg_._2659 or 913848_._3_._peg_._2660

16. L-cystathionine cysteine-lyase (deaminating; 2-oxobutanoate-forming), EC 4.4.1.1
   H2O + Cystathionine -> NH3 + L-Cysteine + 2-Oxobutyrate  (cytosol)
   Genes: 913848_._3_._peg_._2287

17. L-serine hydro-lyase (adding hydrogen sulfide, L-cysteine-forming), EC 4.2.1.22
   L-Serine + H+ + H2S <-> H2O + L-Cysteine  (cytosol)
   Genes: 913848_._3_._peg_._2286

18. L-serine ammonia-lyase, EC 4.2.1.13, 4.3.1.17, 4.3.1.19
   L-Serine -> NH3 + Pyruvate  (cytosol)
   Genes: 913848_._3_._peg_._2383 and 913848_._3_._peg_._2384

19. 5,10-Methylenetetrahydrofolate:glycine hydroxymethyltransferase, EC 2.1.2.1
   H2O + Glycine + 5-10-Methylenetetrahydrofolate <-> L-Serine + Tetrahydrofolate  (cytosol)
   Genes: 913848_._3_._peg_._658

20. L-serine hydro-lyase [adding 1-C-(indol-3-yl)glycerol 3-phosphate; L-tryptophan and glyceraldehyde-3-phosphate-forming], EC 4.2.1.20
   L-Serine + Indoleglycerol phosphate -> H2O + L-Tryptophan + Glyceraldehyde3-phosphate  (cytosol)
   Genes: 913848_._3_._peg_._971

21. S-aminomethyldihydrolipoylprotein:(6S)-tetrahydrofolate aminomethyltransferase (ammonia-forming), EC 2.1.2.10
   Tetrahydrofolate + S-Aminomethyldihydrolipoylprotein -> NH3 + 5-10-Methylenetetrahydrofolate + Dihydrolipolprotein  (cytosol)
   Genes: 913848_._3_._peg_._504